Transport in Helicobacter pylori
Subsystem of all_models_refined (auz107/DS_Lab), a genome-scale metabolic model of Helicobacter pylori. It holds 68 reactions and 29 genes.

reaction | equation | compartment | EC | gene rule | PMID
acrylamide transport via diffusion | acrylamide [extracellular space] <-> acrylamide [cytosol] | several | - | - | -
acetoacetate transport via proton symport | Acetoacetate [extracellular space] + H+ [extracellular space] <-> Acetoacetate [cytosol] + H+ [cytosol] | several | - | - | -
acetaldehyde reversible transport | Acetaldehyde [extracellular space] <-> Acetaldehyde [cytosol] | several | - | - | -
acetate reversible transport via proton symport | Acetate [extracellular space] + H+ [extracellular space] <-> Acetate [cytosol] + H+ [cytosol] | several | - | - | -
adenine transport in via proton symport | Adenine [extracellular space] + H+ [extracellular space] -> Adenine [cytosol] + H+ [cytosol] | several | - | - | -
adenosine transport in via proton symport | Adenosine [extracellular space] + H+ [extracellular space] -> Adenosine [cytosol] + H+ [cytosol] | several | - | HP1180 | -
acetamide transport via diffusion | acetamide [extracellular space] <-> acetamide [cytosol] | several | - | - | -
_2-oxoglutarate reversible transport via symport | 2-Oxoglutarate [extracellular space] + H+ [extracellular space] <-> 2-Oxoglutarate [cytosol] + H+ [cytosol] | several | - | HP1091 | -
L-alanine transport in via proton symport | L-Alanine [extracellular space] + H+ [extracellular space] -> L-Alanine [cytosol] + H+ [cytosol] | several | - | HP0942 | -
Alanine-Sodium symporter | L-Alanine [extracellular space] + Sodium [extracellular space] -> L-Alanine [cytosol] + Sodium [cytosol] | several | - | HP0942 | -
L-arganine reversible transport via proton symport | L-Arginine [extracellular space] + H+ [extracellular space] <-> L-Arginine [cytosol] + H+ [cytosol] | several | - | HP1017 | -
L-asparagine transport via ABC system | L-Asparagine [extracellular space] + ATP [cytosol] + H2O [cytosol] -> ADP [cytosol] + L-Asparagine [cytosol] + H+ [cytosol] + Phosphate [cytosol] | several | - | - | -
L-asparagine transport in via proton symport | L-Asparagine [extracellular space] + H+ [extracellular space] -> L-Asparagine [cytosol] + H+ [cytosol] | several | - | HP0724 | -
L-aspartate reversible transport via proton symport | L-Aspartate [extracellular space] + H+ [extracellular space] <-> L-Aspartate [cytosol] + H+ [cytosol] | several | - | HP0724 | -
CO2 transporter via diffusion | CO2 [extracellular space] <-> CO2 [cytosol] | several | - | - | -
L-cysteine transport via ABC system | ATP [cytosol] + L-Cysteine [extracellular space] + H2O [cytosol] -> ADP [cytosol] + L-Cysteine [cytosol] + H+ [cytosol] + Phosphate [cytosol] | several | 3.6.3.21 | - | -
cytidine transport in via proton symport | Cytidine [extracellular space] + H+ [extracellular space] -> Cytidine [cytosol] + H+ [cytosol] | several | - | HP1180 | -
deoxyadenosine transport in via proton symport | Deoxyadenosine [extracellular space] + H+ [extracellular space] -> Deoxyadenosine [cytosol] + H+ [cytosol] | several | - | HP1180 | -
D-Alanine transport via proton symport | D-Alanine [extracellular space] + H+ [extracellular space] -> D-Alanine [cytosol] + H+ [cytosol] | several | - | HP0942 | -
deoxycytidine transport in via proton symport | Deoxycytidine [extracellular space] + H+ [extracellular space] -> Deoxycytidine [cytosol] + H+ [cytosol] | several | - | HP1180 | -
D-serine transport via proton symport | H+ [extracellular space] + D-Serine [extracellular space] -> H+ [cytosol] + D-Serine [cytosol] | several | - | HP0942 | -
deoxyuridine transport in via proton symport | Deoxyuridine [extracellular space] + H+ [extracellular space] -> Deoxyuridine [cytosol] + H+ [cytosol] | several | - | HP1180 | -
ethanol reversible transport via proton symport | Ethanol [extracellular space] + H+ [extracellular space] <-> Ethanol [cytosol] + H+ [cytosol] | several | - | - | -
iron (II) transport via ABC system | ATP [cytosol] + Fe2+ [extracellular space] + H2O [cytosol] -> ADP [cytosol] + Fe2+ [cytosol] + H+ [cytosol] + Phosphate [cytosol] | several | - | HP0687 | -
iron (III) dicitrate transport via ABC system | ATP [cytosol] + 2 Citrate [extracellular space] + Fe3+ [extracellular space] + H2O [cytosol] -> ADP [cytosol] + 2 Citrate [cytosol] + Fe3+ [cytosol] + H+ [cytosol] + Phosphate [cytosol] | several | - | (HP0889) and (HP0888) or (HP0807 or HP0686 or HP1400) | -
formate transport via diffusion | Formate [extracellular space] <-> Formate [cytosol] | several | - | - | -
D-galactose transport in via proton symport | D-Galactose [extracellular space] + H+ [extracellular space] -> D-Galactose [cytosol] + H+ [cytosol] | several | - | HP1174 | -
D-glucose transport in via proton symport | D-Glucose [extracellular space] + H+ [extracellular space] -> D-Glucose [cytosol] + H+ [cytosol] | several | - | HP1174 | -
L-glutamine transport via ABC system | ATP [cytosol] + L-Glutamine [extracellular space] + H2O [cytosol] -> ADP [cytosol] + L-Glutamine [cytosol] + H+ [cytosol] + Phosphate [cytosol] | several | 3.6.3.21 | (HP1169 and HP1170) and (HP1171) and (HP1172) | -
L-glutamate transport via proton symport, reversible | L-Glutamate [extracellular space] + H+ [extracellular space] <-> L-Glutamate [cytosol] + H+ [cytosol] | several | - | HP1506 | -
glycine transport in via proton symport | Glycine [extracellular space] + H+ [extracellular space] -> Glycine [cytosol] + H+ [cytosol] | several | - | HP0942 | -
guanosine transport in via proton symport | Guanosine [extracellular space] + H+ [extracellular space] -> Guanosine [cytosol] + H+ [cytosol] | several | - | - | -
Guanine transport | Guanine [extracellular space] <-> Guanine [cytosol] | several | - | - | -
H2CO3 transport | carbonic acid [extracellular space] <-> carbonic acid [cytosol] | several | - | - | -
H2O transport via diffusion | H2O [extracellular space] <-> H2O [cytosol] | several | - | - | -
Heme transport via ABC system | ATP [cytosol] + H2O [cytosol] + Protoheme [extracellular space] -> ADP [cytosol] + H+ [cytosol] + Protoheme [cytosol] + Phosphate [cytosol] | several | 3.6.3.41 | - | -
Hypoxanthine transport | Hypoxanthine [extracellular space] <-> Hypoxanthine [cytosol] | several | - | - | -
L-lysine reversible transport via proton symport | H+ [extracellular space] + L-Lysine [extracellular space] <-> H+ [cytosol] + L-Lysine [cytosol] | several | - | - | -
L-lactate reversible transport via proton symport | H+ [extracellular space] + L-Lactate [extracellular space] <-> H+ [cytosol] + L-Lactate [cytosol] | several | - | HP0141 and HP0140 | -
L-malate reversible transport via proton symport | H+ [extracellular space] + L-Malate [extracellular space] <-> H+ [cytosol] + L-Malate [cytosol] | several | - | HP0724 | -
nark | Nitrite [cytosol] -> Nitrite [extracellular space] | several | - | HP0313 | -
sodium proton antiporter (H:NA is 1:1) | H+ [extracellular space] + Sodium [cytosol] <-> H+ [cytosol] + Sodium [extracellular space] | several | - | (HP1552) or (HP1183) | -
ammonia reversible transport | Ammonium [extracellular space] <-> Ammonium [cytosol] | several | - | - | -
nmntp | H+ [extracellular space] + NMN [extracellular space] -> H+ [cytosol] + NMN [cytosol] | several | - | HP1290 | -
NO transport (diffusion) | Nitric oxide [extracellular space] <-> Nitric oxide [cytosol] | several | - | - | -
o2 transport (diffusion) | O2 [extracellular space] <-> O2 [cytosol] | several | - | - | -
orntithine reversible transport in via proton symport | H+ [extracellular space] + Ornithine [extracellular space] <-> H+ [cytosol] + Ornithine [cytosol] | several | - | HP1017 | -
L-phenylalanine reversible transport via proton symport | H+ [extracellular space] + L-Phenylalanine [extracellular space] <-> H+ [cytosol] + L-Phenylalanine [cytosol] | several | - | - | -
pimelate transport via diffusion, reversible | Pimelate [extracellular space] <-> Pimelate [cytosol] | several | - | - | -
phosphate reversible transport via symport | H+ [extracellular space] + Phosphate [extracellular space] <-> H+ [cytosol] + Phosphate [cytosol] | several | - | HP1491 | -
L-proline reversible transport via proton symport | H+ [extracellular space] + L-Proline [extracellular space] <-> H+ [cytosol] + L-Proline [cytosol] | several | - | HP0936 | -
proline transporter | Sodium [extracellular space] + L-Proline [extracellular space] <-> Sodium [cytosol] + L-Proline [cytosol] | several | - | HP0055 | -
pyruvate reversible transport via proton symport | H+ [extracellular space] + Pyruvate [extracellular space] <-> H+ [cytosol] + Pyruvate [cytosol] | several | - | - | -
L-serine reversible transport via proton symport | H+ [extracellular space] + L-Serine [extracellular space] <-> H+ [cytosol] + L-Serine [cytosol] | several | - | HP0133 | -
sulfate transport via ABC system | ATP [cytosol] + H2O [cytosol] + Sulfate [extracellular space] -> ADP [cytosol] + H+ [cytosol] + Phosphate [cytosol] + Sulfate [cytosol] | several | 3.6.3.25 | HP0228 | -
thymidine transport in via proton symport | H+ [extracellular space] + Thymidine [extracellular space] -> H+ [cytosol] + Thymidine [cytosol] | several | - | HP1180 | -
L-threonine reversible transport via proton symport | H+ [extracellular space] + L-Threonine [extracellular space] <-> H+ [cytosol] + L-Threonine [cytosol] | several | - | - | -
L-tryptophan reversible transport via proton symport | H+ [extracellular space] + L-Tryptophan [extracellular space] <-> H+ [cytosol] + L-Tryptophan [cytosol] | several | - | - | -
L-tyrosine reversible transport via proton symport | H+ [extracellular space] + L-Tyrosine [extracellular space] <-> H+ [cytosol] + L-Tyrosine [cytosol] | several | - | - | -
uracil transport in via proton symport | H+ [extracellular space] + Uracil [extracellular space] -> H+ [cytosol] + Uracil [cytosol] | several | - | - | -
Urea transport via facilitate diffusion | Urea [extracellular space] <-> Urea [cytosol] | several | - | HP0071 | -
uridine transport in via proton symport | H+ [extracellular space] + Uridine [extracellular space] -> H+ [cytosol] + Uridine [cytosol] | several | - | HP1180 | -
xanthine transport in via proton symport | H+ [extracellular space] + Xanthine [extracellular space] -> H+ [cytosol] + Xanthine [cytosol] | several | - | - | -
fumarate transport out via proton antiport | Fumarate [cytosol] + H+ [extracellular space] -> Fumarate [extracellular space] + H+ [cytosol] | several | - | - | -
succinate:fumarate antiporter | Fumarate [extracellular space] + Succinate [cytosol] <-> Fumarate [cytosol] + Succinate [extracellular space] | several | - | HP0724 | -
succinate transport via proton symport | H+ [extracellular space] + Succinate [extracellular space] <-> H+ [cytosol] + Succinate [cytosol] | several | - | HP0724 | -
nitrate transport in via proton symport | H+ [extracellular space] + Nitrate [extracellular space] -> H+ [cytosol] + Nitrate [cytosol] | several | - | - | -
nitrate transport out via proton antiport | H+ [extracellular space] + Nitrate [cytosol] -> H+ [cytosol] + Nitrate [extracellular space] | several | - | - | -

Genes: HP1180, HP1091, HP0942, HP1017, HP0724, HP0687, HP0889, HP0888, HP0807, HP0686, HP1400, HP1174, HP1169, HP1170, HP1171, HP1172, HP1506, HP0141, HP0140, HP0313, HP1552, HP1183, HP1290, HP1491, HP0936, HP0055, HP0133, HP0228, HP0071